B_producta (DriesClose/Validation-PaRMMoSaHN): pyruvate fermentation to (R)-acetoin II
Organism: an organism or community that the file does not name
7 reactions and 2 genes.

1. pyruvate:pyruvate acetaldehydetransferase (decarboxylating), EC 2.2.1.6, 4.1.3.18
   H+ + 2 Pyruvate → CO2 + ALCTT  (cytosol)
   Genes: OCPOBL_03995 or OCPOBL_27655

2. 2-Acetolactate pyruvate-lyase (carboxylating), EC 2.2.1.6, 4.1.3.18
   ALCTT + TPP ⇌ Pyruvate + 2-Hydroxyethyl-ThPP  (cytosol)
   Genes: OCPOBL_03995 or OCPOBL_27655

3. pyruvate:thiamin diphosphate acetaldehydetransferase (decarboxylating), EC 2.2.1.6, 4.1.3.18
   H+ + Pyruvate + TPP → CO2 + 2-Hydroxyethyl-ThPP  (cytosol)
   Genes: OCPOBL_03995 or OCPOBL_27655

4. (S)-2-Aceto-2-hydroxybutanoate pyruvate-lyase (carboxylating), EC 2.2.1.6, 4.1.3.18
   2-Hydroxyethyl-ThPP + 2-Oxobutyrate ⇌ TPP + 2-Aceto-2-hydroxybutanoate  (cytosol)
   Genes: OCPOBL_03995 or OCPOBL_27655

5. (S)-2-Acetolactate pyruvate-lyase (carboxylating), EC 2.2.1.6, 4.1.3.18
   TPP + (2S)-2-hydroxy-2-methyl-3-oxobutanoate ⇌ Pyruvate + 2-Hydroxyethyl-ThPP  (cytosol)
   Genes: OCPOBL_03995 or OCPOBL_27655

6. pyruvate:2-oxobutanoate acetaldehydetransferase (decarboxylating), EC 2.2.1.6, 4.1.3.18
   H+ + Pyruvate + 2-Oxobutyrate → CO2 + 2-Aceto-2-hydroxybutanoate  (cytosol)
   Genes: OCPOBL_03995 or OCPOBL_27655

7. pyruvate:pyruvate acetaldehydetransferase (decarboxylating), EC 2.2.1.6, 4.1.3.18
   H+ + 2 Pyruvate → CO2 + (2S)-2-hydroxy-2-methyl-3-oxobutanoate  (cytosol)
   Genes: OCPOBL_03995 or OCPOBL_27655